A KEGG organism pathway
Organism: Magnolia sinica (Eukaryotes > Plants > other Core angiosperms > Magnolia family) (part 11 of 13)
Projected from a reference pathway through KEGG orthologs, so not all of it need apply to this organism.

[Further reactions]
Estrone <=> Estradiol-17beta. Estradiol-17beta + NAD+ <=> Estrone + NADH + H+ (R02352, EC 1.1.1.62). Catalysed by 17beta-estradiol 17-dehydrogenase / very-long-chain 3-oxoacyl-CoA reductase: 131240111, 131246210, 131246211, 131246213.
Estriol <=> 16alpha-Hydroxyestrone. Estriol + NAD+ <=> 16alpha-Hydroxyestrone + NADH + H+ (R04681, EC 1.1.1.62). Catalysed by 17beta-estradiol 17-dehydrogenase / very-long-chain 3-oxoacyl-CoA reductase: 131240111, 131246210, 131246211, 131246213.
Estriol <=> 16alpha-Hydroxyestrone. Estriol + NADP+ <=> 16alpha-Hydroxyestrone + NADPH + H+ (R04682, EC 1.1.1.62). Catalysed by 17beta-estradiol 17-dehydrogenase / very-long-chain 3-oxoacyl-CoA reductase: 131240111, 131246210, 131246211, 131246213.
Estrone <=> Estradiol-17beta. Estradiol-17beta + NADP+ <=> Estrone + NADPH + H+ (R02353, EC 1.1.1.62). Catalysed by 17beta-estradiol 17-dehydrogenase / very-long-chain 3-oxoacyl-CoA reductase: 131240111, 131246210, 131246211, 131246213.
Thymidine <=> dTMP. ATP + Thymidine <=> ADP + dTMP (R01567, EC 2.7.1.21). Catalysed by thymidine kinase: 131219533.
dTMP <=> dTDP. dTDP + H2O <=> dTMP + Orthophosphate (R02092, EC 3.6.1.5). Catalysed by apyrase: 131231399, 131251102; apyrase: 131227072, 131240619.
dTDP <=> dTTP. dTTP + H2O <=> dTDP + Orthophosphate (R02095, EC 3.6.1.5). Catalysed by apyrase: 131231399, 131251102; apyrase: 131227072, 131240619.
dTTP <=> dTMP. dTTP + H2O <=> dTMP + Diphosphate (R11323, EC 3.6.1.9). Catalysed by ectonucleotide pyrophosphatase/phosphodiesterase family member 1/3: 131218642.
Thymidine <=> dTMP. dTMP + H2O <=> Thymidine + Orthophosphate (R01569, EC 3.1.3.5, 3.1.3.89). Catalysed by 5'/3'-nucleotidase: 131218193, 131222617, 131222778; 5'-deoxynucleotidase: 131217092, 131234685.
8-Amino-7-oxononanoate <=> 7,8-Diaminononanoate. Spermidine + 8-Amino-7-oxononanoate <=> N-(3-Aminopropyl)-4-aminobutanal + 7,8-Diaminononanoate (R13517, EC 2.6.1.127). Catalysed by bifunctional dethiobiotin synthetase / spermidine---8-amino-7-oxononanoate transaminase: 131256762.
7,8-Diaminononanoate <=> 8-Amino-7-(carboxyamino)nonanoate. 7,8-Diaminononanoate + CO2 <=> 8-Amino-7-(carboxyamino)nonanoate (R12933, EC 6.3.3.3). Catalysed by bifunctional dethiobiotin synthetase / spermidine---8-amino-7-oxononanoate transaminase: 131256762.
Biotin <=> Biotinyl-5'-AMP. ATP + Biotin <=> Diphosphate + Biotinyl-5'-AMP (R01074, EC 6.3.4.10, 6.3.4.11, 6.3.4.15, 6.3.4.9). Catalysed by biotin---protein ligase: 131242542.
Biotinyl-5'-AMP <=> Holo-[carboxylase]. Biotinyl-5'-AMP + Apo-[carboxylase] <=> AMP + Holo-[carboxylase] (R05145, EC 6.3.4.10, 6.3.4.11, 6.3.4.15, 6.3.4.9). Catalysed by biotin---protein ligase: 131242542.
Allantoate <=> (S)-Ureidoglycine. Allantoate + H2O <=> (S)-Ureidoglycine + Ammonia + CO2 (R02423, EC 3.5.3.9). Catalysed by allantoate deiminase: 131221093.
(S)-Ureidoglycine <=> (S)-Ureidoglycolate. (S)-Ureidoglycine + H2O <=> (S)-Ureidoglycolate + Ammonia (R05554, EC 3.5.3.26). Catalysed by (S)-ureidoglycine aminohydrolase: 131232932.
(S)-Ureidoglycolate <=> Ammonia + Glyoxylate. (S)-Ureidoglycolate + H2O <=> Glyoxylate + 2 Ammonia + CO2 (R00469, EC 3.5.1.116). Catalysed by ureidoglycolate amidohydrolase: 131248987.
Urea <=> HCO3-. Urea + 2 H2O <=> HCO3- + 2 Ammonia (R13420, EC 3.5.1.5). Catalysed by urease: 131246300.
HCO3- <=> CO2. HCO3- + H+ <=> CO2 + H2O (R10092, EC 4.2.1.1). Catalysed by carbonic anhydrase: 131235291, 131235576, 131237721, 131252808; carbonic anhydrase: 131217315, 131224083, 131225023, 131225026, 131225337, 131226170, 131226234, 131226236, 131226237, 131226243, 131228030, 131235286.
ADP-glucose <=> D-Glucose 1-phosphate. ADP-glucose + H2O <=> AMP + D-Glucose 1-phosphate (R00951, EC 3.6.1.21). Catalysed by ADP-sugar diphosphatase: 131233137.
Starch <=> Dextrin. Starch <=> Dextrin + Maltose (R02112, EC 3.2.1.1, 3.2.1.2). Catalysed by alpha-amylase: 131219319, 131242482, 131243231, 131248845; beta-amylase: 131221613, 131231651, 131233353, 131233829, 131240626, 131241161, 131245236, 131247872, 131248100, 131248102.
Maltodextrin <=> Maltose. Maltodextrin + H2O <=> Maltose (R11262, EC 3.2.1.1, 3.2.1.2). Catalysed by alpha-amylase: 131219319, 131242482, 131243231, 131248845; beta-amylase: 131221613, 131231651, 131233353, 131233829, 131240626, 131241161, 131245236, 131247872, 131248100, 131248102.
Maltose <=> D-Glucose. Maltose + H2O <=> 2 D-Glucose (R00028, EC 3.2.1.20). Catalysed by alpha-glucosidase: 131245391, 131245416.
Maltose <=> D-Glucose. Amylose + n D-Glucose <=> n Maltose (R05196, EC 2.4.1.25). Catalysed by 4-alpha-glucanotransferase: 131227423, 131242171.
6-Pyruvoyltetrahydropterin <=> 6-Lactoyl-5,6,7,8-tetrahydropterin. 6-Lactoyl-5,6,7,8-tetrahydropterin + NADP+ <=> 6-Pyruvoyltetrahydropterin + NADPH + H+ (R04285, EC 1.1.1.184). Catalysed by carbonyl reductase 1: 131240195, 131246588.
7,8-Dihydrobiopterin <=> Sepiapterin. 7,8-Dihydrobiopterin + NADP+ <=> Sepiapterin + NADPH + H+ (R02975, EC 1.1.1.184). Catalysed by carbonyl reductase 1: 131240195, 131246588.
4a-Hydroxytetrahydrobiopterin <=> Dihydrobiopterin. 4a-Hydroxytetrahydrobiopterin <=> Dihydrobiopterin + H2O (R04734, EC 4.2.1.96). Catalysed by 4a-hydroxytetrahydrobiopterin dehydratase: 131248108.
O-Acetyl-L-serine <=> S-Sulfo-L-cysteine. O-Acetyl-L-serine + Thiosulfate <=> S-Sulfo-L-cysteine + Acetate (R03132, EC 2.5.1.144). Catalysed by S-sulfo-L-cysteine synthase (O-acetyl-L-serine-dependent): 131227402.
Naringenin <=> Naringenin 7-O-beta-D-glucoside. Naringenin 7-O-beta-D-glucoside + H2O <=> Naringenin + beta-D-Glucose (R13081, EC 3.2.1.21). Catalysed by beta-glucosidase: 131227341, 131232769, 131249175, 131249178, 131252629; beta-glucosidase: 131218417, 131225356, 131225951, 131226697, 131226698, 131226701, 131227091, 131227094, 131227952, 131229484, 131234835, 131237677, 131239480, 131240448, 131240449, 131240450, 131240451, 131240452, 131240456, 131240457.
Apigenin <=> Luteolin. Apigenin + [Reduced NADPH---hemoprotein reductase] + Oxygen <=> Luteolin + [Oxidized NADPH---hemoprotein reductase] + H2O (R06537, EC 1.14.14.82). Catalysed by flavonoid 3'-monooxygenase: 131228644.
Tyramine <=> 4-Hydroxyphenylacetaldehyde. Tyramine + H2O + Oxygen <=> 4-Hydroxyphenylacetaldehyde + Ammonia + Hydrogen peroxide (R02382, EC 1.4.3.21). Catalysed by primary-amine oxidase: 131232787, 131234036, 131239802.
Very-long-chain acyl-CoA <=> Very-long-chain trans-2,3-dehydroacyl-CoA. Very-long-chain acyl-CoA + NADP+ <=> Very-long-chain trans-2,3-dehydroacyl-CoA + NADPH + H+ (R10828, EC 1.3.1.93). Catalysed by very-long-chain enoyl-CoA reductase: 131243705.
1,3-Diaminopropane <=> 3-Aminopropanal. 1,3-Diaminopropane + Oxygen + H2O <=> 3-Aminopropanal + Ammonia + Hydrogen peroxide (R03139, EC 1.4.3.21). Catalysed by primary-amine oxidase: 131232787, 131234036, 131239802.
(S)-4-Hydroxymandelonitrile <=> Dhurrin. Dhurrin + H2O <=> (S)-4-Hydroxymandelonitrile + beta-D-Glucose (R10035, EC 3.2.1.21). Catalysed by beta-glucosidase: 131219302, 131220440, 131221704, 131222429, 131222430, 131222432, 131222434, 131222435, 131222436, 131222443, 131222945, 131231548, 131231549, 131231550, 131231552, 131236083, 131236193, 131239200, 131239969, 131239972, 131240220; beta-glucosidase: 131227341, 131232769, 131249175, 131249178, 131252629; beta-glucosidase: 131218417, 131225356, 131225951, 131226697, 131226698, 131226701, 131227091, 131227094, 131227952, 131229484, 131234835, 131237677, 131239480, 131240448, 131240449, 131240450, 131240451, 131240452, 131240456, 131240457.
Sphinganine <=> Sphinganine 1-phosphate. ATP + Sphinganine <=> ADP + Sphinganine 1-phosphate (R02976, EC 2.7.1.91). Catalysed by sphingosine kinase: 131221896.
Sphinganine 1-phosphate <=> Ethanolamine phosphate. Sphinganine 1-phosphate <=> Ethanolamine phosphate + Hexadecanal (R02464, EC 4.1.2.27). Catalysed by sphinganine-1-phosphate aldolase: 131246775.
Sphinganine <=> Dihydroceramide. Dihydroceramide + H2O <=> Fatty acid + Sphinganine (R06518, EC 3.5.1.23). Catalysed by dihydroceramidase: 131256899, 131256902; neutral ceramidase: 131237097, 131243922, 131252663.
Dihydroceramide <=> Phytoceramide. Dihydroceramide + 2 Ferrocytochrome b5 + Oxygen + 2 H+ <=> Phytoceramide + 2 Ferricytochrome b5 + H2O (R06526, EC 1.14.18.5). Catalysed by sphinganine C4-monooxygenase: 131231551, 131231949.
Sphinganine <=> Phytosphingosine. Sphinganine + 2 Ferrocytochrome b5 + Oxygen + 2 H+ <=> Phytosphingosine + 2 Ferricytochrome b5 + H2O (R06525, EC 1.14.18.5). Catalysed by sphinganine C4-monooxygenase: 131231551, 131231949.
Phytosphingosine <=> Phytoceramide. Phytoceramide + H2O <=> Fatty acid + Phytosphingosine (R06528, EC 3.5.1.23). Catalysed by neutral ceramidase: 131237097, 131243922, 131252663.
N-Acylsphingosine <=> Ceramide 1-phosphate. ATP + N-Acylsphingosine <=> ADP + Ceramide 1-phosphate (R01495, EC 2.7.1.138). Catalysed by ceramide kinase: 131248219.
N-Acylsphingosine <=> Sphingosine. Acyl-CoA + Sphingosine <=> CoA + N-Acylsphingosine (R01496, EC 2.3.1.291). Catalysed by ceramide synthase: 131236391.
N-Acylsphingosine <=> Glucosylceramide. Glucosylceramide + H2O <=> D-Glucose + N-Acylsphingosine (R01498, EC 3.2.1.45). Catalysed by non-lysosomal glucosylceramidase: 131236710, 131240472, 131245828.
S-(Hydroxymethyl)glutathione <=> S-Formylglutathione. S-(Hydroxymethyl)glutathione + NAD+ <=> S-Formylglutathione + NADH + H+ (R06983, EC 1.1.1.284). Catalysed by S-(hydroxymethyl)glutathione dehydrogenase / alcohol dehydrogenase: 131232840, 131232841, 131232842, 131234348, 131242341, 131242342, 131245764.
S-Formylglutathione <=> Formate. S-Formylglutathione + H2O <=> Formate + Glutathione (R00527, EC 3.1.2.12). Catalysed by S-formylglutathione hydrolase: 131227222.
(GlcNAc)2 (Man)5 (Asn)1 <=> (GlcNAc)3 (Man)5 (Asn)1. UDP-N-acetyl-D-glucosamine + G00012 <=> UDP + G00013 (R05983, EC 2.4.1.101). Catalysed by alpha-1,3-mannosyl-glycoprotein beta-1,2-N-acetylglucosaminyltransferase: 131243341.
D-Galacturonate <=> 1-Phospho-alpha-D-galacturonate. ATP + D-Galacturonate <=> ADP + 1-Phospho-alpha-D-galacturonate (R01980, EC 2.7.1.44). Catalysed by galacturonokinase: 131217479.
Molybdoenzyme molybdenum cofactor <=> Thio-molybdenum cofactor. Molybdoenzyme molybdenum cofactor + L-Cysteine + Reduced acceptor + H+ <=> Thio-molybdenum cofactor + L-Alanine + H2O + Acceptor (R11583, EC 2.8.1.9). Catalysed by molybdenum cofactor sulfurtransferase: 131228524.
Dopamine <=> 3,4-Dihydroxyphenylacetaldehyde. Dopamine + H2O + Oxygen <=> 3,4-Dihydroxyphenylacetaldehyde + Ammonia + Hydrogen peroxide (R04300, EC 1.4.3.21). Catalysed by primary-amine oxidase: 131232787, 131234036, 131239802.
gamma-L-Glutamyl-L-cysteine <=> 5-Oxoproline + L-Cysteine (R02743, EC 4.3.2.9). Catalysed by gamma-glutamylcyclotransferase, plant: 131217559, 131242520.
5-Oxoproline <=> L-Glutamate. ATP + 5-Oxoproline + 2 H2O <=> ADP + Orthophosphate + L-Glutamate (R00251, EC 3.5.2.9). Catalysed by 5-oxoprolinase (ATP-hydrolysing): 131243650.
Propanoate <=> Propanoyl-CoA. ATP + Propanoate + CoA <=> AMP + Diphosphate + Propanoyl-CoA (R00925, EC 6.2.1.1). Catalysed by acetyl-CoA synthetase: 131239220.
D-Tagatose 6-phosphate <=> D-Tagatose 1,6-bisphosphate. D-Tagatose 6-phosphate + ATP <=> D-Tagatose 1,6-bisphosphate + ADP (R03236, EC 2.7.1.11). Catalysed by 6-phosphofructokinase 1: 131216911, 131222883, 131231534, 131234961, 131242111, 131257881.
D-Tagatose 6-phosphate <=> D-Tagatose 1,6-bisphosphate. CTP + D-Tagatose 6-phosphate <=> CDP + D-Tagatose 1,6-bisphosphate (R03237, EC 2.7.1.11). Catalysed by 6-phosphofructokinase 1: 131216911, 131222883, 131231534, 131234961, 131242111, 131257881.
D-Tagatose 6-phosphate <=> D-Tagatose 1,6-bisphosphate. UTP + D-Tagatose 6-phosphate <=> UDP + D-Tagatose 1,6-bisphosphate (R03238, EC 2.7.1.11). Catalysed by 6-phosphofructokinase 1: 131216911, 131222883, 131231534, 131234961, 131242111, 131257881.
D-Tagatose 6-phosphate <=> D-Tagatose 1,6-bisphosphate. ITP + D-Tagatose 6-phosphate <=> IDP + D-Tagatose 1,6-bisphosphate (R03239, EC 2.7.1.11). Catalysed by 6-phosphofructokinase 1: 131216911, 131222883, 131231534, 131234961, 131242111, 131257881.
D-myo-Inositol 1,4,5-trisphosphate <=> 1D-myo-Inositol 1,4-bisphosphate. D-myo-Inositol 1,4,5-trisphosphate + H2O <=> 1D-myo-Inositol 1,4-bisphosphate + Orthophosphate (R03394, EC 3.1.3.56). Catalysed by type I inositol polyphosphate 5-phosphatase IP5P1/2: 131248143.
1D-myo-Inositol 1,4-bisphosphate <=> myo-Inositol 4-phosphate. 1D-myo-Inositol 1,4-bisphosphate + H2O <=> myo-Inositol 4-phosphate + Orthophosphate (R03393, EC 3.1.3.57). Catalysed by 3'(2'), 5'-bisphosphate nucleotidase / inositol polyphosphate 1-phosphatase: 131242632.
myo-Inositol 4-phosphate <=> myo-Inositol. myo-Inositol 4-phosphate + H2O <=> myo-Inositol + Orthophosphate (R01186, EC 3.1.3.25). Catalysed by myo-inositol-1(or 4)-monophosphatase: 131250588; inositol-phosphate phosphatase / L-galactose 1-phosphate phosphatase: 131219545; inositol-phosphate phosphatase / L-galactose 1-phosphate phosphatase / histidinol-phosphatase: 131237920.
D-myo-Inositol 1,4,5-trisphosphate <=> 1D-myo-Inositol 1,3,4,5-tetrakisphosphate. 1D-myo-Inositol 1,3,4,5-tetrakisphosphate + H2O <=> D-myo-Inositol 1,4,5-trisphosphate + Orthophosphate (R03434, EC 3.1.3.62). Catalysed by multiple inositol-polyphosphate phosphatase / 2,3-bisphosphoglycerate 3-phosphatase: 131223669, 131253423.
1D-myo-Inositol 1,3,4,5-tetrakisphosphate <=> 1D-myo-Inositol 1,3,4-trisphosphate. ATP + 1D-myo-Inositol 1,3,4-trisphosphate <=> ADP + 1D-myo-Inositol 1,3,4,5-tetrakisphosphate (R03428, EC 2.7.1.159). Catalysed by inositol-1,3,4-trisphosphate 5/6-kinase / inositol-tetrakisphosphate 1-kinase: 131218801, 131228945, 131232581, 131248011; inositol-1,3,4-trisphosphate 5/6-kinase: 131245658, 131247042, 131247043.
D-myo-Inositol 1,4,5-trisphosphate <=> 1D-myo-Inositol 1,4,5,6-tetrakisphosphate. ATP + D-myo-Inositol 1,4,5-trisphosphate <=> ADP + 1D-myo-Inositol 1,4,5,6-tetrakisphosphate (R05800, EC 2.7.1.151). Catalysed by inositol-polyphosphate multikinase: 131239236.
1D-myo-Inositol 1,4,5,6-tetrakisphosphate <=> 1D-myo-Inositol 1,3,4,5,6-pentakisphosphate. ATP + 1D-myo-Inositol 1,4,5,6-tetrakisphosphate <=> ADP + 1D-myo-Inositol 1,3,4,5,6-pentakisphosphate (R05801, EC 2.7.1.151). Catalysed by inositol-polyphosphate multikinase: 131239236.
1D-myo-Inositol 3-phosphate <=> myo-Inositol. ATP + myo-Inositol <=> ADP + 1D-myo-Inositol 3-phosphate (R07279, EC 2.7.1.64). Catalysed by 1D-myo-inositol 3-kinase: 131252512.
Agmatine <=> N-Carbamoylputrescine. Agmatine + H2O <=> N-Carbamoylputrescine + Ammonia (R01416, EC 3.5.3.12). Catalysed by agmatine deiminase: 131255629.
N-Carbamoylputrescine <=> Putrescine. N-Carbamoylputrescine + H2O <=> Putrescine + CO2 + Ammonia (R01152, EC 3.5.1.53). Catalysed by N-carbamoylputrescine amidase: 131235580.
4-Aminobutyraldehyde <=> 4-Aminobutanoate. 4-Aminobutyraldehyde + NADP+ + H2O <=> 4-Aminobutanoate + NADPH + H+ (R01986, EC 1.2.1.3). Catalysed by aldehyde dehydrogenase (NAD+): 131224303, 131227701, 131236621, 131251183, 131251188, 131253442, 131255566, 131255571, 131257948; aldehyde dehydrogenase family 7 member A1: 131251734.
4-Aminobutyraldehyde <=> 4-Aminobutanoate. 4-Aminobutyraldehyde + NAD+ + H2O <=> 4-Aminobutanoate + NADH + H+ (R02549, EC 1.2.1.3). Catalysed by aldehyde dehydrogenase (NAD+): 131224303, 131227701, 131236621, 131251183, 131251188, 131253442, 131255566, 131255571, 131257948; aldehyde dehydrogenase family 7 member A1: 131251734.
N-Methylputrescine <=> 1-Methylpyrrolinium. N-Methylputrescine + Oxygen + H+ <=> 1-Methylpyrrolinium + Hydrogen peroxide + Ammonia (R04027, EC 1.4.3.21). Catalysed by primary-amine oxidase: 131232787, 131234036, 131239802.
Spermidine <=> 1,3-Diaminopropane + 4-Aminobutyraldehyde. Spermidine + Oxygen + H2O <=> 1,3-Diaminopropane + 4-Aminobutyraldehyde + Hydrogen peroxide (R01914, EC 1.5.3.14). Catalysed by polyamine oxidase: 131226006, 131237739, 131237740.
Spermidine <=> Putrescine. Spermidine + Oxygen + H2O <=> Putrescine + 3-Aminopropanal + Hydrogen peroxide (R09077, EC 1.5.3.17). Catalysed by polyamine oxidase: 131220731, 131236929.
3,4-Dihydroxymandelaldehyde <=> 3,4-Dihydroxyphenylethyleneglycol. 3,4-Dihydroxyphenylethyleneglycol + NAD+ <=> 3,4-Dihydroxymandelaldehyde + NADH + H+ (R04880, EC 1.1.1.1). Catalysed by alcohol dehydrogenase: 131236802, 131248636; S-(hydroxymethyl)glutathione dehydrogenase / alcohol dehydrogenase: 131232840, 131232841, 131232842, 131234348, 131242341, 131242342, 131245764; alcohol dehydrogenase class-P: 131218297, 131236524, 131240703, 131240704, 131240811.
L-Glutamate 5-semialdehyde <=> L-Glutamate. L-Glutamate 5-semialdehyde + NAD+ + H2O <=> L-Glutamate + NADH + H+ (R00245, EC 1.2.1.88). Catalysed by 1-pyrroline-5-carboxylate dehydrogenase: 131223473.
3'-Phosphoadenylyl sulfate <=> Adenylyl sulfate. 3'-Phosphoadenylyl sulfate + H2O <=> Adenylyl sulfate + Orthophosphate (R00508, EC 3.1.3.7). Catalysed by 3'(2'), 5'-bisphosphate nucleotidase: 131221867, 131232111; 3'(2'), 5'-bisphosphate nucleotidase / inositol polyphosphate 1-phosphatase: 131242632.
alpha-D-Galactose 1-phosphate <=> UDP-alpha-D-galactose. UTP + alpha-D-Galactose 1-phosphate <=> Diphosphate + UDP-alpha-D-galactose (R00502, EC 2.7.7.64). Catalysed by UDP-sugar pyrophosphorylase: 131221063, 131226735.
UDP-L-arabinose <=> UDP-L-arabinofuranose (R09009, EC 5.4.99.30). Catalysed by reversibly glycosylated polypeptide / UDP-arabinopyranose mutase: 131219414, 131229110, 131239745, 131246773.
Arabinan <=> L-Arabinose. Arabinan + H2O <=> Arabinan + L-Arabinose (R01762, EC 3.2.1.55). Catalysed by alpha-L-arabinofuranosidase: 131228154.
UDP-D-galacturonate <=> Pectin. n UDP-D-galacturonate <=> n UDP + Pectin (R05191, EC 2.4.1.43). Catalysed by alpha-1,4-galacturonosyltransferase: 131223729, 131228583, 131233836, 131237019, 131243372, 131246817, 131248967, 131255642, 131256018, 131256634, 131257835.
Lactose <=> alpha-D-Glucose + D-Galactose. Lactose + H2O <=> alpha-D-Glucose + D-Galactose (R01678, EC 3.2.1.23). Catalysed by beta-galactosidase: 131237338.
UDP-alpha-D-galactose <=> alpha-D-Galactosyl-(1->3)-1D-myo-inositol. UDP-alpha-D-galactose + myo-Inositol <=> UDP + alpha-D-Galactosyl-(1->3)-1D-myo-inositol (R01192, EC 2.4.1.123). Catalysed by inositol 3-alpha-galactosyltransferase: 131225257, 131234828, 131237831.
alpha-D-Galactosyl-(1->3)-1D-myo-inositol <=> Raffinose. alpha-D-Galactosyl-(1->3)-1D-myo-inositol + Sucrose <=> myo-Inositol + Raffinose (R02411, EC 2.4.1.82). Catalysed by raffinose synthase: 131221338, 131234686, 131237887, 131246635, 131256011, 131256013, 131258328.
Raffinose <=> Sucrose. Raffinose + H2O <=> D-Galactose + Sucrose (R01103, EC 3.2.1.22). Catalysed by alpha-galactosidase: 131229606, 131241966, 131242864, 131242865, 131244323, 131244418, 131244423, 131253576, 131257339, 131257892.
Raffinose <=> Melibiose. Raffinose + H2O <=> Melibiose + D-Fructose (R02410, EC 3.2.1.26). Catalysed by beta-fructofuranosidase: 131232614, 131234822, 131234823, 131234824, 131248338.
Melibiose <=> D-Glucose. Melibiose + H2O <=> D-Galactose + D-Glucose (R01101, EC 3.2.1.22). Catalysed by alpha-galactosidase: 131229606, 131241966, 131242864, 131242865, 131244323, 131244418, 131244423, 131253576, 131257339, 131257892.
Raffinose <=> Stachyose. alpha-D-Galactosyl-(1->3)-1D-myo-inositol + Raffinose <=> myo-Inositol + Stachyose (R03418, EC 2.4.1.67). Catalysed by stachyose synthetase: 131230397.
Stachyose <=> D-Gal alpha 1->6D-Gal alpha 1->6D-Glucose. Stachyose + H2O <=> D-Gal alpha 1->6D-Gal alpha 1->6D-Glucose + D-Fructose (R03635, EC 3.2.1.26). Catalysed by beta-fructofuranosidase: 131232614, 131234822, 131234823, 131234824, 131248338.
D-Gal alpha 1->6D-Gal alpha 1->6D-Glucose <=> D-Galactose. D-Gal alpha 1->6D-Gal alpha 1->6D-Glucose + H2O <=> D-Galactose + Melibiose (R05549, EC 3.2.1.22). Catalysed by alpha-galactosidase: 131229606, 131241966, 131242864, 131242865, 131244323, 131244418, 131244423, 131253576, 131257339, 131257892.
Raffinose <=> Stachyose. Stachyose + H2O <=> Raffinose + D-Galactose (R03634, EC 3.2.1.22). Catalysed by alpha-galactosidase: 131229606, 131241966, 131242864, 131242865, 131244323, 131244418, 131244423, 131253576, 131257339, 131257892.
1-Alkyl-2-acylglycerol <=> 1-Alkyl-2-acylglycerophosphoethanolamine. CDP-ethanolamine + 1-Alkyl-2-acylglycerol <=> CMP + 1-Alkyl-2-acylglycerophosphoethanolamine (R06364, EC 2.7.8.1). Catalysed by ethanolaminephosphotransferase: 131229750.
sn-Glycerol 3-phosphate <=> Glycerol. sn-Glycerol 3-phosphate + H2O <=> Glycerol + Orthophosphate (R00841, EC 3.1.3.21). Catalysed by (DL)-glycerol-3-phosphatase: 131217174.
sn-Glycerol 3-phosphate <=> Glycerone phosphate. sn-Glycerol 3-phosphate + NAD+ <=> Glycerone phosphate + NADH + H+ (R00842, EC 1.1.1.8). Catalysed by glycerol-3-phosphate dehydrogenase (NAD+): 131223861, 131239965, 131250887.
sn-Glycerol 3-phosphate <=> Glycerol. ATP + Glycerol <=> ADP + sn-Glycerol 3-phosphate (R00847, EC 2.7.1.30). Catalysed by glycerol kinase: 131254850.
sn-Glycerol 3-phosphate <=> Glycerone phosphate. sn-Glycerol 3-phosphate + FAD <=> Glycerone phosphate + FADH2 (R00848, EC 1.1.5.3). Catalysed by glycerol-3-phosphate dehydrogenase: 131226272, 131231918.
2-Acetyl-1-alkyl-sn-glycero-3-phosphocholine <=> 1-Organyl-2-lyso-sn-glycero-3-phosphocholine. Acetyl-CoA + 1-Organyl-2-lyso-sn-glycero-3-phosphocholine <=> CoA + 2-Acetyl-1-alkyl-sn-glycero-3-phosphocholine (R03437, EC 2.3.1.67). Catalysed by lysophosphatidylcholine acyltransferase / lyso-PAF acetyltransferase: 131218541, 131229646, 131249057; lysophospholipid acyltransferase: 131232496.
1-Organyl-2-lyso-sn-glycero-3-phosphocholine <=> 1-Radyl-2-acyl-sn-glycero-3-phosphocholine. Acyl-CoA + 1-Organyl-2-lyso-sn-glycero-3-phosphocholine <=> CoA + 1-Radyl-2-acyl-sn-glycero-3-phosphocholine (R03438, EC 2.3.1.23). Catalysed by lysophosphatidylcholine acyltransferase / lyso-PAF acetyltransferase: 131218541, 131229646, 131249057.
1-Organyl-2-lyso-sn-glycero-3-phosphocholine <=> 1-Radyl-2-acyl-sn-glycero-3-phosphocholine. 1-Radyl-2-acyl-sn-glycero-3-phosphocholine + H2O <=> 1-Organyl-2-lyso-sn-glycero-3-phosphocholine + Carboxylate (R07387, EC 3.1.1.4). Catalysed by secretory phospholipase A2: 131251462; TAG lipase / steryl ester hydrolase / phospholipase A2 / LPA acyltransferase: 131250794.
1,2-Diacyl-sn-glycerol <=> Phosphatidate. ATP + 1,2-Diacyl-sn-glycerol <=> ADP + Phosphatidate (R02240, EC 2.7.1.107). Catalysed by diacylglycerol kinase (ATP): 131217122, 131219278, 131221870, 131236841, 131246032, 131256823.
1,2-Diacyl-3-beta-D-galactosyl-sn-glycerol <=> 1,2-Diacyl-sn-glycerol. UDP-alpha-D-galactose + 1,2-Diacyl-sn-glycerol <=> UDP + 1,2-Diacyl-3-beta-D-galactosyl-sn-glycerol (R02691, EC 2.4.1.46). Catalysed by 1,2-diacylglycerol 3-beta-galactosyltransferase: 131217073, 131254857, 131258383.
1,2-Diacyl-sn-glycerol <=> Triacylglycerol. Phospholipid + 1,2-Diacyl-sn-glycerol <=> Lysophospholipid + Triacylglycerol (R05333, EC 2.3.1.158). Catalysed by phospholipid:diacylglycerol acyltransferase: 131235112, 131251683.
1,2-Diacyl-3-beta-D-galactosyl-sn-glycerol <=> Digalactosyl-diacylglycerol. 1,2-Diacyl-3-beta-D-galactosyl-sn-glycerol + UDP-alpha-D-galactose <=> Digalactosyl-diacylglycerol + UDP (R04469, EC 2.4.1.241). Catalysed by digalactosyldiacylglycerol synthase: 131226613, 131235476, 131251007.
1,2-Diacyl-3-beta-D-galactosyl-sn-glycerol <=> 1,2-Diacyl-3-O-[beta-D-galactosyl-(1->6)-beta-D-galactosyl]-sn-glycerol. 2 1,2-Diacyl-3-beta-D-galactosyl-sn-glycerol <=> 1,2-Diacyl-3-O-[beta-D-galactosyl-(1->6)-beta-D-galactosyl]-sn-glycerol + 1,2-Diacyl-sn-glycerol (R04472, EC 2.4.1.184). Catalysed by galactolipid galactosyltransferase: 131224854.
(6E)-8-Hydroxygeraniol <=> (6E)-8-Oxogeranial. (6E)-8-Hydroxygeraniol + 2 NADP+ <=> (6E)-8-Oxogeranial + 2 NADPH + 2 H+ (R08499, EC 1.1.1.324). Catalysed by 8-hydroxygeraniol dehydrogenase: 131229328, 131229329, 131229330, 131229333, 131229335.
delta-Carotene <=> epsilon-Carotene (R07840, EC 5.5.1.18). Catalysed by lycopene epsilon-cyclase: 131232602.
3-(Methylthio)propanoate <=> 1,2-Dihydroxy-5-(methylthio)pent-1-en-3-one. 1,2-Dihydroxy-5-(methylthio)pent-1-en-3-one + Oxygen <=> 3-(Methylthio)propanoate + Formate + CO (R07363, EC 1.13.11.53). Catalysed by 1,2-dihydroxy-3-keto-5-methylthiopentene dioxygenase: 131248858, 131248861.
Pelargonidin <=> Pelargonidin 3-O-glucoside + UDP. Pelargonidin + UDP-glucose <=> Pelargonidin 3-O-glucoside + UDP (R06534, EC 2.4.1.115). Catalysed by anthocyanidin 3-O-glucosyltransferase: 131256332.
Lactosylceramide <=> Globotriaosylceramide. H2O + Globotriaosylceramide <=> D-Galactose + Lactosylceramide (R05961, EC 3.2.1.22). Catalysed by alpha-galactosidase: 131229606, 131241966, 131242864, 131242865, 131244323, 131244418, 131244423, 131253576, 131257339, 131257892.
Globotriaosylceramide <=> Globoside. H2O + Globoside <=> N-Acetyl-D-galactosamine + Globotriaosylceramide (R05963, EC 3.2.1.52). Catalysed by hexosaminidase: 131222652, 131240266, 131240268, 131241155.
Globoside <=> IV4-alpha-Gal-Gb4Cer. UDP-D-galactose + Globoside <=> UDP + IV4-alpha-Gal-Gb4Cer (R11376, EC 2.4.1.228). Catalysed by lactosylceramide 4-alpha-galactosyltransferase: 131220772, 131231241, 131252580, 131253060, 131253356.
NORint <=> NOR2 antigen. UDP-D-galactose + NORint <=> UDP + NOR2 antigen (R11377, EC 2.4.1.228). Catalysed by lactosylceramide 4-alpha-galactosyltransferase: 131220772, 131231241, 131252580, 131253060, 131253356.
GM3 <=> GM2. GM2 + H2O <=> GM3 + N-Acetyl-D-galactosamine (R06004, EC 3.2.1.52). Catalysed by hexosaminidase: 131222652, 131240266, 131240268, 131241155.
Pectate <=> D-Galacturonate. Pectate + H2O <=> D-Galacturonate + Pectate (R01982, EC 3.2.1.15, 3.2.1.67). Catalysed by polygalacturonase: 131222373, 131223979, 131224021, 131224023, 131224024, 131224028, 131224148, 131240046, 131240053, 131240248, 131240261, 131244245, 131244534, 131246080, 131246081, 131247307, 131247321, 131248806, 131248811, 131248820; galacturan 1,4-alpha-galacturonidase: 131218218, 131218419, 131220728, 131225436, 131226836, 131229489, 131229819, 131229820, 131229821, 131229822, 131229823, 131235192, 131241374, 131241395, 131250594, 131255113, 131255114.
Pectate <=> 4-(4-Deoxy-alpha-D-gluc-4-enuronosyl)-D-galacturonate. Pectate <=> 4-(4-Deoxy-alpha-D-gluc-4-enuronosyl)-D-galacturonate + Pectate (R02361, EC 4.2.2.2). Catalysed by pectate lyase: 131225001, 131229266, 131233021, 131240700, 131244424, 131245688, 131246186, 131246980, 131249644, 131250066, 131251275, 131253044, 131253045, 131253046.
Phosphatidylethanolamine <=> Phosphatidate. Phosphatidylethanolamine + H2O <=> Ethanolamine + Phosphatidate (R02051, EC 3.1.4.4). Catalysed by phospholipase D1/2: 131217020, 131217021, 131223151, 131223152, 131226011, 131231702, 131234018, 131234019, 131237201, 131240202, 131242570, 131246106, 131248459, 131256387; phospholipase D3/4: 131217004.
Phosphatidylethanolamine <=> Phosphatidylserine. Phosphatidylethanolamine + L-Serine <=> Phosphatidylserine + Ethanolamine (R07376, EC 2.7.8.29). Catalysed by phosphatidylserine synthase 2: 131237813.
CDP-diacylglycerol <=> Phosphatidylglycerophosphate. CDP-diacylglycerol + sn-Glycerol 3-phosphate <=> CMP + Phosphatidylglycerophosphate (R01801, EC 2.7.8.5). Catalysed by CDP-diacylglycerol---glycerol-3-phosphate 3-phosphatidyltransferase: 131253136.
CDP-diacylglycerol + Phosphatidylglycerol <=> Cardiolipin. Phosphatidylglycerol + CDP-diacylglycerol <=> Cardiolipin + CMP (R02030, EC 2.7.8.41). Catalysed by cardiolipin synthase (CMP-forming): 131239741.
D-Glucose 6-phosphate <=> D-Glucose. ATP + D-Glucose <=> ADP + D-Glucose 6-phosphate (R00299, EC 2.7.1.1). Catalysed by hexokinase: 131218253, 131222919, 131243465, 131250837, 131258238.
D-Glucose 6-phosphate <=> D-Fructose 6-phosphate (R00771, EC 5.3.1.9). Catalysed by glucose-6-phosphate isomerase: 131229810, 131242415.
D-Glucose 6-phosphate <=> 1D-myo-Inositol 3-phosphate (R07324, EC 5.5.1.4). Catalysed by myo-inositol-1-phosphate synthase: 131232867, 131242209.
Lactosylceramide <=> Glucosylceramide. Lactosylceramide + H2O <=> Glucosylceramide + D-Galactose (R03355, EC 3.2.1.23). Catalysed by beta-galactosidase: 131237338.
Lactosylceramide sulfate <=> Gangliotriaosylceramide-II3 sulfate. Gangliotriaosylceramide-II3 sulfate + H2O <=> Lactosylceramide sulfate + N-Acetyl-D-galactosamine (R12963, EC 3.2.1.52). Catalysed by hexosaminidase: 131222652, 131240266, 131240268, 131241155.
Glutathione <=> Cys-Gly. Glutathione + H2O <=> Cys-Gly + L-Glutamate (R00494, EC 3.4.19.13). Catalysed by gamma-glutamyltranspeptidase / glutathione hydrolase / leukotriene-C4 hydrolase: 131242186, 131251391.
Cys-Gly <=> Glycine + L-Cysteine. Cys-Gly + H2O <=> L-Cysteine + Glycine (R00899, EC 3.4.11.1, 3.4.11.2). Catalysed by leucyl aminopeptidase: 131217001, 131217002, 131256961; aminopeptidase N: 131230214.
Glutathione <=> (5-L-Glutamyl)-L-amino acid. Glutathione + L-Amino acid <=> Cys-Gly + (5-L-Glutamyl)-L-amino acid (R01262, EC 2.3.2.2). Catalysed by gamma-glutamyltranspeptidase / glutathione hydrolase / leukotriene-C4 hydrolase: 131242186, 131251391.

The pathway described above: Metabolic pathways - Magnolia sinica
KEGG pathway msin01100
